# Carbon metabolism - Candidatus Nanopelagicus abundans
KEGG pathway nab01200
Organism: Candidatus Nanopelagicus abundans (Prokaryotes > Bacteria > Actinomycetota > Nanopelagicus)
Projected from a reference pathway through KEGG orthologs, so not all of it need apply to this organism.
Only part of this genome's gene assignments is listed here.
Class: Pathway map

[Glycine cleavage system (module M00621, partly present)]
1. Glycine + Lipoylprotein <=> [Protein]-S8-aminomethyldihydrolipoyllysine + CO2 (R03425, EC 1.4.4.2). Catalysed by glycine cleavage system P protein (glycine dehydrogenase): B1sIIB91_03045.
2. [Protein]-S8-aminomethyldihydrolipoyllysine + Tetrahydrofolate => Dihydrolipoylprotein + 5,10-Methylenetetrahydrofolate + Ammonia. Reaction R04125.
3. Dihydrolipoylprotein => Lipoylprotein. Dihydrolipoylprotein + NAD+ <=> Lipoylprotein + NADH + H+ (R03815, EC 1.8.1.4). Catalysed by dihydrolipoyl dehydrogenase: B1sIIB91_02455.
4. From the substrate of step 2: Glycine + Tetrahydrofolate => Ammonia + 5,10-Methylenetetrahydrofolate. Glycine + Tetrahydrofolate + NAD+ <=> 5,10-Methylenetetrahydrofolate + Ammonia + CO2 + NADH + H+ (R01221, EC 1.4.1.27). Catalysed by glycine cleavage system P protein (glycine dehydrogenase): B1sIIB91_03045; dihydrolipoyl dehydrogenase: B1sIIB91_02455; glycine cleavage system H protein: B1sIIB91_03070.

[Further reactions]
  Oxaloacetate <=> (S)-Malate. (S)-Malate + NAD+ <=> Oxaloacetate + NADH + H+ (R00342, EC 1.1.1.37). Catalysed by malate dehydrogenase: B1sIIB91_00845.
  Succinate <=> Succinyl-CoA. ATP + Succinate + CoA <=> ADP + Orthophosphate + Succinyl-CoA (R00405, EC 6.2.1.5). Catalysed by succinyl-CoA synthetase alpha subunit: B1sIIB91_00825.
  3-Phospho-D-glyceroyl phosphate <=> D-Glyceraldehyde 3-phosphate. D-Glyceraldehyde 3-phosphate + Orthophosphate + NAD+ <=> 3-Phospho-D-glyceroyl phosphate + NADH + H+ (R01061, EC 1.2.1.12). Catalysed by glyceraldehyde 3-phosphate dehydrogenase (phosphorylating): B1sIIB91_03305.
  2-Oxoglutarate <=> Isocitrate. Isocitrate + NADP+ <=> 2-Oxoglutarate + CO2 + NADPH + H+ (R00267, EC 1.1.1.42). Catalysed by isocitrate dehydrogenase: B1sIIB91_00850.
  alpha-D-Glucose 6-phosphate <=> D-Fructose 6-phosphate (R13199, EC 5.3.1.9). Catalysed by glucose-6-phosphate isomerase: B1sIIB91_03280.
  D-Fructose 6-phosphate => D-Fructose 1,6-bisphosphate. ATP + D-Fructose 6-phosphate <=> ADP + D-Fructose 1,6-bisphosphate (R00756, EC 2.7.1.11). Catalysed by 6-phosphofructokinase 2: B1sIIB91_02110.
  3-Phospho-D-glycerate <=> 2-Phospho-D-glycerate. 2-Phospho-D-glycerate <=> 3-Phospho-D-glycerate (R01518, EC 5.4.2.11). Catalysed by 2,3-bisphosphoglycerate-dependent phosphoglycerate mutase: B1sIIB91_05350.
  2-Phospho-D-glycerate <=> Phosphoenolpyruvate. 2-Phospho-D-glycerate <=> Phosphoenolpyruvate + H2O (R00658, EC 4.2.1.11). Catalysed by enolase 1/2/3: B1sIIB91_05045.
  Glycine => L-Serine. 5,10-Methylenetetrahydrofolate + Glycine + H2O <=> Tetrahydrofolate + L-Serine (R00945, EC 2.1.2.1). Catalysed by glycine hydroxymethyltransferase: B1sIIB91_04630.
  O-Phospho-L-serine => L-Serine. O-Phospho-L-serine + H2O <=> L-Serine + Orthophosphate (R00582, EC 3.1.3.3). Catalysed by phosphoserine phosphatase: B1sIIB91_02900.
  Pyruvate => Acetyl-CoA. Pyruvate + CoA + NAD+ <=> Acetyl-CoA + CO2 + NADH + H+ (R00209, EC 1.2.1.104). Catalysed by dihydrolipoyl dehydrogenase: B1sIIB91_02455.
  2-Oxoglutarate => Succinyl-CoA. 2-Oxoglutarate + CoA + NAD+ <=> Succinyl-CoA + CO2 + NADH + H+ (R08549, EC 1.2.1.105). Catalysed by dihydrolipoyl dehydrogenase: B1sIIB91_02455; multifunctional 2-oxoglutarate metabolism enzyme: kgd (B1sIIB91_04805).
  alpha-D-Glucose 6-phosphate <=> beta-D-Fructose 6-phosphate (R02740, EC 5.3.1.9). Catalysed by glucose-6-phosphate isomerase: B1sIIB91_03280.

[Modules complete in this genome]
  Citrate cycle, first carbon oxidation, oxaloacetate => 2-oxoglutarate (M00010)
  Glycolysis, core module involving three-carbon compounds (M00002)
  Glycolysis (Embden-Meyerhof pathway), glucose => pyruvate (M00001)
